One subsystem of Bacteroides fragilis 638R (maitevs/proyecto_redes), a genome-scale metabolic model of Bacteroides fragilis 638R: 5 reactions and 5 genes.
The model file names no subsystems; reactions are grouped by the subsystem or pathway that their identifiers have in BiGG, VMH, KEGG or MetaCyc, so a group may be only a fragment of its pathway.

1. L-threonine dehydrogenase, EC 1.1.1.103
   Nicotinamide adenine dinucleotide + L-threonine → L-2-amino-3-oxobutanoic acid + Proton + Nicotinamide adenine dinucleotide - reduced  (cytosol)
   Genes: 862962_26_peg_2961

2. Glycine C-acetyltransferase, EC 2.3.1.29, 2.3.1.37
   Acetyl-CoA + Glycine ⇌ L-2-amino-3-oxobutanoic acid + Coenzyme A  (cytosol)
   Genes: 862962_26_peg_2962

3. Phosphoserine Transaminase, EC 2.6.1.52
   3-phosphonatooxypyruvate(3-) + L-glutamate → 2-Oxoglutarate + O-Phospho-L-serine  (cytosol)
   Genes: 862962_26_peg_2176

4. Phosphoserine Phosphatase (L-Serine), EC 3.1.3.3
   Water + O-Phospho-L-serine → Hydrogenphosphate + L-serine  (cytosol)
   Genes: 862962_26_peg_2456

5. Glycine Hydroxymethyltransferase, Reversible, EC 2.1.2.1
   L-serine + 5,6,7,8-Tetrahydrofolate ⇌ Glycine + Water + 5,10-Methylenetetrahydrofolate  (cytosol)
   Genes: 862962_26_peg_2362

Subsystem: Glycine and Serine Metabolism